# RNA degradation - Alteromonas sp. D210916BOD_24
KEGG pathway altd03018
Organism: Alteromonas sp. D210916BOD_24 (Prokaryotes > Bacteria > other Gammaproteobacteria > Alteromonas)
Projected from a reference pathway through KEGG orthologs, so not all of it need apply to this organism.
Only part of this genome's gene assignments is listed here.
Class: Genetic Information Processing > Folding, sorting and degradation

The correct processing, quality control and turnover of cellular RNA molecules are critical to many aspects in the expression of genetic information. In eukaryotes, two major pathways of mRNA decay exist and both pathways are initiated by poly(A) shortening of the mRNA. In the 5' to 3' pathway, this is followed by decapping which then permits the 5' to 3' exonucleolytic degradation of transcripts. In the 3' to 5' pathway, the exosome, a large multisubunit complex, plays a key role. The exosome exists in archaeal cells, too. In bacteria, endoribonuclease E, a key enzyme involved in RNA decay and processing, organizes a protein complex called degradosome. RNase E or R interacts with the phosphate-dependent exoribonuclease polynucleotide phosphorylase, DEAD-box helicases, and additional factors in the RNA-degrading complex.

Genes:
* pfkA (D210916_14690): 6-phosphofructokinase 1 [K00850; EC 2.7.1.11]
* ppk1 (D210916_05040): polyphosphate kinase [K00937; EC 2.7.4.1]
* pnp (D210916_13800): polyribonucleotide nucleotidyltransferase [K00962; EC 2.7.7.8]
* eno (D210916_05790): enolase 1/2/3 [K01689; EC 4.2.1.11]
* rho (D210916_01780): transcription termination factor Rho [K03628]
* recQ (D210916_34260): ATP-dependent DNA helicase RecQ [K03654; EC 5.6.2.4]
* hfq (D210916_29390): host factor-I protein [K03666]
* rhlB (D210916_01760): ATP-dependent RNA helicase RhlB [K03732; EC 5.6.2.7]
* dnaK (D210916_19550): molecular chaperone DnaK [K04043]
* groL (D210916_30920): chaperonin GroEL [K04077; EC 5.6.1.7]
* rne (D210916_17250): ribonuclease E [K08300; EC 3.1.26.12]
* rppH (D210916_02690): putative (di)nucleoside polyphosphate hydrolase [K08311; EC 3.6.1.-]
* rnr (D210916_27770): ribonuclease R [K12573; EC 3.1.13.1]
